adenine salvage in an organism or community that the file does not name
Subsystem of bin_041 (David-Lee86/min-com-choc), a genome-scale metabolic model of an organism or community that the file does not name. It holds 3 reactions and 4 genes.

1. AMP:pyrophosphate phosphoribosyltransferase
   adenine + 5-phospho-α-D-ribose 1-diphosphate → AMP + diphosphate  (cytosol)
   Genes: (bin_041_contig1102_3129_3623_+) or (bin_041_contig38_1329_1847_-) or (bin_041_contig87_2880_3410_+)

2. Adenine aminohydrolase
   H+ + H2O + adenine → ammonium + hypoxanthine  (cytosol)
   Genes: bin_041_contig455_2_688_+

3. IMP:pyrophosphate phosphoribosyltransferase
   hypoxanthine + 5-phospho-α-D-ribose 1-diphosphate → IMP + diphosphate  (cytosol)

Genes: bin_041_contig1102_3129_3623_+, bin_041_contig38_1329_1847_-, bin_041_contig87_2880_3410_+, bin_041_contig455_2_688_+